Organism: Homo sapiens
Category: Metabolite Pathway / Metabolic

Description
A triglyceride (TG, triacylglycerol, TAG, or triacylglyceride) is an ester derived from glycerol and three fatty acids. Triglycerides are the main constituents of body fat in humans and other animals, as well as vegetable fat. They are also present in the blood to enable the bidirectional transference of adipose fat and blood glucose from the liver, and are a major component of human skin oils. (Wikipedia) De novo biosynthesis of triglycerides is also known as the phosphatidic acid pathway, and it is mainly associated with the liver and adipose tissue. All membrane-localized enzymes are coloured dark green in the image. First, dihydroxyacetone phosphate (or glycerone phosphate) from glycolysis is used by the cytosolic enzyme glycerol-3-phosphate dehydrogenase [NAD(+)] to synthesize sn-glycerol 3-phosphate. Second, the mitochondrial outer membrane enzyme glycerol-3-phosphate acyltransferase esterifies an acyl-group to the sn-1 position of sn-glycerol 3-phosphate to form 1-acyl-sn-glycerol 3-phosphate (lysophosphatidic acid or LPA). The next three steps are localized to the endoplasmic reticulum membrane. The enzyme 1-acyl-sn-glycerol-3-phosphate acyltransferase converts LPA into phosphatidic acid (1,2-diacyl-sn-glycerol 3-phosphate) by esterifying an acyl-group to the sn-2 position of the glycerol backbone. Next, magnesium-dependent phosphatidate phosphatase catalyzes the conversion of phosphatidic acid into diacylglycerol. Last, the enzyme diacylglycerol O-acyltransferase synthesizes triacylglycerol from diacylglycerol and a fatty acyl-CoA.

Steps
1. NADH + Dihydroxyacetone phosphate + Hydrogen Ion => NAD + Glycerol 3-phosphate; catalysed by Glycerol-3-phosphate dehydrogenase [NAD(+)], cytoplasmic (GPD1)
2. Stearoyl-CoA + Glycerol 3-phosphate => Coenzyme A + LPA(18:0/0:0); catalysed by Glycerol-3-phosphate acyltransferase 1, mitochondrial (GPAM)
3. LPA(18:0/0:0) + Adrenoyl-CoA => Coenzyme A + PA(18:0/22:4(7Z,10Z,13Z,16Z)); catalysed by 1-acyl-sn-glycerol-3-phosphate acyltransferase alpha (AGPAT1)
4. Water + PA(18:0/22:4(7Z,10Z,13Z,16Z)) => DG(18:0/22:4(7Z,10Z,13Z,16Z)/0:0) + Phosphate; catalysed by Phosphatidate phosphatase LPIN1 (LPIN1)
5. Meadoyl-CoA + DG(18:0/22:4(7Z,10Z,13Z,16Z)/0:0) => Coenzyme A + TG(18:0/22:4(7Z,10Z,13Z,16Z)/20:3(5Z,8Z,11Z)); catalysed by Diacylglycerol O-acyltransferase 1 (DGAT1)

Linked pathways
Glycolysis via Dihydroxyacetone phosphate

Proteins
Glycerol-3-phosphate acyltransferase 1, mitochondrial (GPAM, Q9HCL2); Glycerol-3-phosphate dehydrogenase [NAD(+)], cytoplasmic (GPD1, P21695); 1-acyl-sn-glycerol-3-phosphate acyltransferase alpha (AGPAT1, Q99943); Diacylglycerol O-acyltransferase 1 (DGAT1, O75907); Phosphatidate phosphatase LPIN1 (LPIN1, Q14693)

Metabolites
Adrenoyl-CoA; Coenzyme A; DG(18:0/22:4(7Z,10Z,13Z,16Z)/0:0); Dihydroxyacetone phosphate; Glycerol 3-phosphate; Hydrogen Ion; LPA(18:0/0:0); Meadoyl-CoA; NAD; NADH; PA(18:0/22:4(7Z,10Z,13Z,16Z)); Phosphate; Stearoyl-CoA; TG(18:0/22:4(7Z,10Z,13Z,16Z)/20:3(5Z,8Z,11Z)); Water

References
PMID 18238778, PMID 21873652, PMID 16214399, PMID 8944226, PMID 24549054, PMID 7772607, PMID 14702039, PMID 17974005

Pathway: De Novo Triacylglycerol Biosynthesis TG(18:0/22:4(7Z,10Z,13Z,16Z)/20:3(5Z,8Z,11Z)) (SMP0018680, PW019555)